One subsystem of bin25.fa_assembly.RAST.mdl (vicru93/Community-scale-metabolic-modelling-in-AD), a genome-scale metabolic model of an organism or community that the file does not name: 11 reactions and 15 genes.
The model file names no subsystems; reactions are grouped by the subsystem or pathway that their identifiers have in BiGG, VMH, KEGG or MetaCyc, so a group may be only a fragment of its pathway.

- H2O [cytosol] + ATP [cytosol] + Cd2+ [cytosol] => ADP [cytosol] + Phosphate [cytosol] + H+ [cytosol] + Cd2+ [extracellular space]. Cadmium-translocating P-type ATPase (EC 3.6.3.46, 3.6.3.3), encoded by bin25.fa_assembly.RAST.CDS.743.
- H2O [cytosol] + ATP [cytosol] + Cu2+ [cytosol] => ADP [cytosol] + Phosphate [cytosol] + Cu2+ [extracellular space] + H+ [cytosol]. Copper-transporting ATPase (EC 3.6.3.-, 3.6.3.4), encoded by bin25.fa_assembly.RAST.CDS.743.
- H+ [cytosol] + Na+ [extracellular space] <=> H+ [extracellular space] + Na+ [cytosol]. Proton sodium antiport, encoded by bin25.fa_assembly.RAST.CDS.2771_mRNA and bin25.fa_assembly.RAST.CDS.2771.
- Fe2+ [cytosol] <=> Fe2+ [extracellular space]. iron (II) transport via diffusion (extracellular to periplasm), encoded by bin25.fa_assembly.RAST.CDS.531_mRNA and bin25.fa_assembly.RAST.CDS.532 and bin25.fa_assembly.RAST.CDS.532_mRNA and bin25.fa_assembly.RAST.CDS.531 and bin25.fa_assembly.RAST.CDS.1923_mRNA and bin25.fa_assembly.RAST.CDS.1923.
- H2O [cytosol] + ATP [cytosol] + Hg2+ [cytosol] => ADP [cytosol] + Phosphate [cytosol] + H+ [cytosol] + Hg2+ [extracellular space]. Mercury (Hg+2) ABC transporter (periplasm), encoded by bin25.fa_assembly.RAST.CDS.743.
- Enterobactin + fe3 <=> Fe-enterochlin in the extracellular space. enterobactin Fe(III) binding (spontaneous), no gene assigned.
- Nitrous oxide [cytosol] <=> Nitrous oxide [extracellular space]. nitrious oxide transport via diffusion (extracellular to periplasm), no gene assigned.
- Ca2+ [extracellular space] + H+ [cytosol] => Ca2+ [cytosol] + H+ [extracellular space]. calcium transport in/out via proton antiporter (EC 2.A.19.-.-), no gene assigned.
- H+ [cytosol] + 2 Cl- [extracellular space] => H+ [extracellular space] + 2 Cl- [cytosol]. Chloride/proton antiport, no gene assigned.
- H2O [cytosol] + ATP [cytosol] + Zn2+ [extracellular space] => ADP [cytosol] + Phosphate [cytosol] + Zn2+ [cytosol] + H+ [cytosol]. zinc transport via ABC system (EC 3.A.1.15.-, 7.2.2.s), encoded by bin25.fa_assembly.RAST.CDS.391_mRNA and bin25.fa_assembly.RAST.CDS.390 and bin25.fa_assembly.RAST.CDS.390_mRNA and bin25.fa_assembly.RAST.CDS.391.
- H2O [cytosol] + ATP [cytosol] + Zn2+ [cytosol] <=> ADP [cytosol] + Phosphate [cytosol] + Zn2+ [extracellular space] + H+ [cytosol]. Zn2+-exporting ATPase (EC 3.6.3.5), encoded by bin25.fa_assembly.RAST.CDS.2594_mRNA and bin25.fa_assembly.RAST.CDS.2594.

Subsystem: Inorganic Ion Transport and Metabolism